Organism: Homo sapiens
Category: Metabolite Pathway / Metabolic

## Summary
A triglyceride (TG, triacylglycerol, TAG, or triacylglyceride) is an ester derived from glycerol and three fatty acids. Triglycerides are the main constituents of body fat in humans and other animals, as well as vegetable fat. They are also present in the blood to enable the bidirectional transference of adipose fat and blood glucose from the liver, and are a major component of human skin oils. (Wikipedia) De novo biosynthesis of triglycerides is also known as the phosphatidic acid pathway, and it is mainly associated with the liver and adipose tissue. All membrane-localized enzymes are coloured dark green in the image. First, dihydroxyacetone phosphate (or glycerone phosphate) from glycolysis is used by the cytosolic enzyme glycerol-3-phosphate dehydrogenase [NAD(+)] to synthesize sn-glycerol 3-phosphate. Second, the mitochondrial outer membrane enzyme glycerol-3-phosphate acyltransferase esterifies an acyl-group to the sn-1 position of sn-glycerol 3-phosphate to form 1-acyl-sn-glycerol 3-phosphate (lysophosphatidic acid or LPA). The next three steps are localized to the endoplasmic reticulum membrane. The enzyme 1-acyl-sn-glycerol-3-phosphate acyltransferase converts LPA into phosphatidic acid (1,2-diacyl-sn-glycerol 3-phosphate) by esterifying an acyl-group to the sn-2 position of the glycerol backbone. Next, magnesium-dependent phosphatidate phosphatase catalyzes the conversion of phosphatidic acid into diacylglycerol. Last, the enzyme diacylglycerol O-acyltransferase synthesizes triacylglycerol from diacylglycerol and a fatty acyl-CoA.

## Steps
1. NADH + Dihydroxyacetone phosphate + Hydrogen Ion => NAD + Glycerol 3-phosphate; catalysed by Glycerol-3-phosphate dehydrogenase [NAD(+)], cytoplasmic (GPD1)
2. Palmitoleyl-CoA + Glycerol 3-phosphate => Coenzyme A + LPA(16:1(9Z)/0:0); catalysed by Glycerol-3-phosphate acyltransferase 1, mitochondrial (GPAM)
3. Eicosapentaenoyl-CoA + LPA(16:1(9Z)/0:0) => Coenzyme A + PA(16:1(9Z)/20:5(5Z,8Z,11Z,14Z,17Z)); catalysed by 1-acyl-sn-glycerol-3-phosphate acyltransferase alpha (AGPAT1)
4. Water + PA(16:1(9Z)/20:5(5Z,8Z,11Z,14Z,17Z)) => DG(16:1(9Z)/20:5(5Z,8Z,11Z,14Z,17Z)/0:0) + Phosphate; catalysed by Phosphatidate phosphatase LPIN1 (LPIN1)
5. DG(16:1(9Z)/20:5(5Z,8Z,11Z,14Z,17Z)/0:0) + Eicosatetraenoyl-CoA => Coenzyme A + TG(16:1(9Z)/20:5(5Z,8Z,11Z,14Z,17Z)/20:4(8Z,11Z,14Z,17Z)); catalysed by Diacylglycerol O-acyltransferase 1 (DGAT1)

## Linked pathways
Glycolysis via Dihydroxyacetone phosphate

## Proteins
Glycerol-3-phosphate acyltransferase 1, mitochondrial (GPAM, Q9HCL2); Glycerol-3-phosphate dehydrogenase [NAD(+)], cytoplasmic (GPD1, P21695); 1-acyl-sn-glycerol-3-phosphate acyltransferase alpha (AGPAT1, Q99943); Diacylglycerol O-acyltransferase 1 (DGAT1, O75907); Phosphatidate phosphatase LPIN1 (LPIN1, Q14693)

## Metabolites
Coenzyme A; DG(16:1(9Z)/20:5(5Z,8Z,11Z,14Z,17Z)/0:0); Dihydroxyacetone phosphate; Eicosapentaenoyl-CoA; Eicosatetraenoyl-CoA; Glycerol 3-phosphate; Hydrogen Ion; LPA(16:1(9Z)/0:0); NAD; NADH; PA(16:1(9Z)/20:5(5Z,8Z,11Z,14Z,17Z)); Palmitoleyl-CoA; Phosphate; TG(16:1(9Z)/20:5(5Z,8Z,11Z,14Z,17Z)/20:4(8Z,11Z,14Z,17Z)); Water

## References
PMID 18238778, PMID 21873652, PMID 16214399, PMID 8944226, PMID 24549054, PMID 7772607, PMID 14702039, PMID 17974005

Pathway: De Novo Triacylglycerol Biosynthesis TG(16:1(9Z)/20:5(5Z,8Z,11Z,14Z,17Z)/20:4(8Z,11Z,14Z,17Z)) (SMP0021623, PW022498)